Membrane Lipid Metabolism in Limosilactobacillus reuteri
Subsystem of Lreu_MM4_1A (Lactobacillus_reuteri_MM41A_GEM), a genome-scale metabolic model of Limosilactobacillus reuteri. It holds 25 reactions and 26 genes.
The model file names no subsystems; reactions are grouped by the subsystem or pathway that their identifiers have in BiGG, VMH, KEGG or MetaCyc, so a group may be only a fragment of its pathway.

1. Acetyl-CoA C-acetyltransferase (ACACT1r), EC 2.3.1.9
   2 Acetyl-CoA ⇌ Acetoacetyl-CoA + Coenzyme A  (cytosol)
   Genes: b2342_missing or HMPREF0536_RS10180 or b3845_missing
   Rhea 21036, 21037; KEGG R00238; MetaNetX MNXR95194

2. 3-hydroxyacyl-CoA dehydrogenase (acetoacetyl-CoA) (HACD1), EC 1.1.1.35
   Acetoacetyl-CoA + H+ + Nicotinamide adenine dinucleotide - reduced ⇌ (S)-3-Hydroxybutanoyl-CoA + Nicotinamide adenine dinucleotide  (cytosol)
   Genes: HMPREF0536_RS10435 or b2341_missing
   Rhea 30799, 30800; KEGG R01975; MetaNetX MNXR100541

3. 3-hydroxyacyl-CoA dehydratase (3-hydroxybutanoyl-CoA) (ECOAH1), EC 4.2.1.150, 4.2.1.17, 4.2.1.55
   (S)-3-Hydroxybutanoyl-CoA ⇌ Crotonoyl-CoA + H2O  (cytosol)
   Genes: b2341_missing or HMPREF0536_RS10435
   Rhea 26558, 26559; KEGG R03026; MetaNetX MNXR97883

4. Acetyl-CoA carboxylase (ACCOAC), EC 6.4.1.2
   Acetyl-CoA + ATP + Bicarbonate → ADP + H+ + Malonyl CoA + Phosphate  (cytosol)
   Genes: (((HMPREF0536_RS03625 and LLMG_RS08940_missing and HMPREF0536_RS03630 and HMPREF0536_RS03620 and (HMPREF0536_RS04875 or LLMG_RS10805_missing)) or (HMPREF0536_RS03620 and HMPREF0536_RS03625 and b3255_missing and HMPREF0536_RS03630)) or ((lp_0592_missing and (lp_0362_missing or lp_0589_missing) and lp_0590_missing and lp_0591_missing and (HMPREF0536_RS04875 or lp_0854_missing)) or (HMPREF0536_RS03630 and (lp_1676_missing or lp_0362_missing) and HMPREF0536_RS03620 and HMPREF0536_RS03625 and (HMPREF0536_RS04875 or lp_0854_missing)))) or (HMPREF0536_RS04875 and HMPREF0536_RS03610 and HMPREF0536_RS03630 and HMPREF0536_RS03625 and HMPREF0536_RS03620)
   Rhea 11308, 11309; KEGG R00742; MetaNetX MNXR95219

5. Malonyl-CoA:[acyl-carrier-protein] S-malonyltransferase (MCOATA), EC 2.3.1.-, 2.3.1.0, 2.3.1.39, 2.3.1.85, 2.3.1.86
   Acyl carrier protein + Malonyl CoA ⇌ Coenzyme A + Malonyl acyl carrier protein  (cytosol)
   Genes: HMPREF0536_RS03595
   KEGG R01626; MetaNetX MNXR101421

6. Beta-ketoacyl-ACP synthase (KAS14), EC 2.3.1.-, 2.3.1.179, 2.3.1.180, 2.3.1.41, 2.3.1.85, 2.3.1.86
   Acetyl-ACP + H+ + Malonyl acyl carrier protein → Acyl carrier protein + Acetoacetyl acyl carrier protein + CO2  (cytosol)
   Genes: b2323_missing or HMPREF0536_RS03605
   KEGG R04355; MetaNetX MNXR100912

7. Acetyl-CoA ACP transacylase (ACOATA), EC 2.3.1.-, 2.3.1.179, 2.3.1.180, 2.3.1.38, 2.3.1.41, 2.3.1.85, 2.3.1.86
   Acyl carrier protein + Acetyl-CoA ⇌ Acetyl-ACP + Coenzyme A  (cytosol)
   Genes: b1094_missing and HMPREF0536_RS03585
   KEGG R01624; MetaNetX MNXR95376

8. Beta-ketoacyl-ACP synthase (2) (KAS15), EC 2.3.1.180
   Acetyl-CoA + H+ + Malonyl acyl carrier protein → Acetoacetyl acyl carrier protein + CO2 + Coenzyme A  (cytosol)
   Genes: lp_0588_missing or HMPREF0536_RS03585
   KEGG R10707; MetaNetX MNXR100913

9. 3-cis-2-trans-enoyl-CoA isomerase (CTECOAI6), EC 5.3.3.8
   Tetradecenoyl-CoA (n-C14:1CoA) ⇌ Trans-Tetradec-2-enoyl-CoA  (cytosol)
   Genes: HMPREF0536_RS10435
   MetaNetX MNXR96940

10. 3-hydroxyacyl-CoA dehydratase (3-hydroxytetradecanoyl-CoA) (ECOAH6), EC 4.2.1.17, 4.2.1.74
   (S)-3-Hydroxytetradecanoyl-CoA ⇌ H2O + Trans-Tetradec-2-enoyl-CoA  (cytosol)
   Genes: b2341_missing or HMPREF0536_RS10435
   Rhea 31171, 31172; KEGG R04740; MetaNetX MNXR97891

11. 3-cis-2-trans-enoyl-CoA isomerase (CTECOAI7), EC 5.3.3.8
   Hexadecenoyl-CoA (n-C16:1CoA) ⇌ Trans-Hexadec-2-enoyl-CoA  (cytosol)
   Genes: HMPREF0536_RS10435
   MetaNetX MNXR96941

12. 3-hydroxyacyl-CoA dehydratase (3-hydroxyhexadecanoyl-CoA) (ECOAH7), EC 4.2.1.17, 4.2.1.74
   (S)-3-Hydroxyhexadecanoyl-CoA ⇌ H2O + Trans-Hexadec-2-enoyl-CoA  (cytosol)
   Genes: b2341_missing or HMPREF0536_RS10435
   Rhea 31163, 31164; KEGG R04738; MetaNetX MNXR97892

13. 3-cis-2-trans-enoyl-CoA isomerase (CTECOAI8), EC 5.3.3.8
   Octadecenoyl-CoA (n-C18:1CoA) ⇌ Trans-Octadec-2-enoyl-CoA  (cytosol)
   Genes: HMPREF0536_RS10435
   MetaNetX MNXR96942

14. 3-hydroxyacyl-CoA dehydratase (3-hydroxyoctadecanoyl-CoA) (ECOAH8), EC 4.2.1.134, 4.2.1.17
   (S)-3-Hydroxyoctadecanoyl-CoA ⇌ H2O + Trans-Octadec-2-enoyl-CoA  (cytosol)
   Genes: b2341_missing or HMPREF0536_RS10435
   MetaNetX MNXR97893

15. 3-hydroxyacyl-CoA dehydrogenase (3-oxohexanoyl-CoA) (HACD2), EC 1.1.1.211, 1.1.1.35
   3-Oxohexanoyl-CoA + H+ + Nicotinamide adenine dinucleotide - reduced ⇌ (S)-3-Hydroxyhexanoyl-CoA + Nicotinamide adenine dinucleotide  (cytosol)
   Genes: HMPREF0536_RS10435 or b2341_missing
   Rhea 31143, 31144; KEGG R04748; MetaNetX MNXR100543

16. 3-hydroxyacyl-CoA dehydratase (3-hydroxyhexanoyl-CoA) (ECOAH2), EC 4.2.1.17, 4.2.1.74
   (S)-3-Hydroxyhexanoyl-CoA ⇌ H2O + Trans-Hex-2-enoyl-CoA  (cytosol)
   Genes: b2341_missing or HMPREF0536_RS10435
   Rhea 30547, 30548; KEGG R04749; MetaNetX MNXR97886

17. 3-hydroxyacyl-CoA dehydrogenase (3-oxooctanoyl-CoA) (HACD3), EC 1.1.1.211, 1.1.1.35
   3-Oxooctanoyl-CoA + H+ + Nicotinamide adenine dinucleotide - reduced ⇌ (S)-3-Hydroxyoctanoyl-CoA + Nicotinamide adenine dinucleotide  (cytosol)
   Genes: HMPREF0536_RS10435 or b2341_missing
   Rhea 31195, 31196; KEGG R04745; MetaNetX MNXR100544

18. 3-hydroxyacyl-CoA dehydratase (3-hydroxyoctanoyl-CoA) (ECOAH3), EC 4.2.1.17, 4.2.1.74
   (S)-3-Hydroxyoctanoyl-CoA ⇌ H2O + Trans-Oct-2-enoyl-CoA  (cytosol)
   Genes: b2341_missing or HMPREF0536_RS10435
   Rhea 31199, 31200; KEGG R04746; MetaNetX MNXR97888

19. 3-hydroxyacyl-CoA dehydrogenase (3-oxodecanoyl-CoA) (HACD4), EC 1.1.1.211, 1.1.1.35
   3-Oxodecanoyl-CoA + H+ + Nicotinamide adenine dinucleotide - reduced ⇌ (S)-3-Hydroxydecanoyl-CoA + Nicotinamide adenine dinucleotide  (cytosol)
   Genes: HMPREF0536_RS10435 or b2341_missing
   Rhea 31187, 31188; KEGG R04743; MetaNetX MNXR100545

20. 3-hydroxyacyl-CoA dehydratase (3-hydroxydecanoyl-CoA) (ECOAH4), EC 4.2.1.17, 4.2.1.74
   (S)-3-Hydroxydecanoyl-CoA ⇌ Trans-Dec-2-enoyl-CoA + H2O  (cytosol)
   Genes: b2341_missing or HMPREF0536_RS10435
   Rhea 31191, 31192; KEGG R04744; MetaNetX MNXR97889

21. 3-hydroxyacyl-CoA dehydrogenase (3-oxododecanoyl-CoA) (HACD5), EC 1.1.1.211, 1.1.1.35
   3-Oxododecanoyl-CoA + H+ + Nicotinamide adenine dinucleotide - reduced ⇌ (S)-3-Hydroxydodecanoyl-CoA + Nicotinamide adenine dinucleotide  (cytosol)
   Genes: HMPREF0536_RS10435 or b2341_missing
   Rhea 31179, 31180; KEGG R04741; MetaNetX MNXR100546

22. 3-hydroxyacyl-CoA dehydratase (3-hydroxydodecanoyl-CoA) (ECOAH5), EC 4.2.1.17, 4.2.1.74
   (S)-3-Hydroxydodecanoyl-CoA ⇌ Trans-Dodec-2-enoyl-CoA + H2O  (cytosol)
   Genes: b2341_missing or HMPREF0536_RS10435
   Rhea 31075, 31076; KEGG R04170; MetaNetX MNXR97890

23. 3-hydroxyacyl-CoA dehydrogenase (3-oxotetradecanoyl-CoA) (HACD6), EC 1.1.1.211, 1.1.1.35
   3-Oxotetradecanoyl-CoA + H+ + Nicotinamide adenine dinucleotide - reduced ⇌ (S)-3-Hydroxytetradecanoyl-CoA + Nicotinamide adenine dinucleotide  (cytosol)
   Genes: HMPREF0536_RS10435 or b2341_missing
   Rhea 31167, 31168; KEGG R04739; MetaNetX MNXR100547

24. 3-hydroxyacyl-CoA dehydrogenase (3-oxohexadecanoyl-CoA) (HACD7), EC 1.1.1.211, 1.1.1.35
   3-Oxohexadecanoyl-CoA + H+ + Nicotinamide adenine dinucleotide - reduced ⇌ (S)-3-Hydroxyhexadecanoyl-CoA + Nicotinamide adenine dinucleotide  (cytosol)
   Genes: b2341_missing or HMPREF0536_RS10435
   Rhea 31159, 31160; KEGG R04737; MetaNetX MNXR100548

25. 3-hydroxyacyl-CoA dehydrogenase (3-oxooctadecanoyl-CoA), peroxisomal (HACD8), EC 1.1.1.35
   3-Oxooctadecanoyl-CoA + H+ + Nicotinamide adenine dinucleotide - reduced ⇌ (S)-3-Hydroxyoctadecanoyl-CoA + Nicotinamide adenine dinucleotide  (cytosol)
   Genes: HMPREF0536_RS10435 or b2341_missing
   MetaNetX MNXR100549